BPE_RA11 (Devlin-Moyer/macaw): ppGpp biosynthesis
Organism: an organism or community that the file does not name
5 reactions and 3 genes.

reaction | equation | compartment | EC | gene rule | PMID
GDPPYPHOSKIN-RXN: GDP pyrophosphokinase;GDP diphosphokinase | ATP + GDP => AMP + ppGpp | system | 2.7.6.5 | BP1576 or BP3587 | -
PPGPPSYN-RXN: guanosine-3',5'-bis(diphosphate) 3'-diphosphatase | ppGpp + H2O => GDP + diphosphate + H+ | system | 3.1.7.2 | BP1576 | -
GDPKIN-RXN: GDP kinase | ATP + GDP => ADP + GTP | system | 2.7.4.6 | BP2202 | -
GTPPYPHOSKIN-RXN: GTP pyrophosphokinase | ATP + GTP => AMP + pppGpp | system | 2.7.6.5 | BP3587 | -
RXN0-6427: guanosine 3'-diphosphate 5'-triphosphate 3'-diphosphatase | pppGpp + H2O => GTP + diphosphate + H+ | system | 3.1.7.2 | BP1576 | 365225